GCA_900475675.1 (dienerlab/2026_strain_course): THIAZOLE-SYN-GS1
Organism: an organism or community that the file does not name
3 reactions and 4 genes.

- H+ + Pyruvate + Glyceraldehyde3-phosphate -> CO2 + 1-deoxy-D-xylulose5-phosphate in the cytosol. 1-Deoxy-D-xylulose-5-phosphate pyruvate-lyase (carboxylating) (EC 2.2.1.7), encoded by LS483403_1_1002.
- L-Cysteine + a [ThiI sulfur-carrier protein]-L-cysteine -> L-Alanine + a ThiI persulfide in the cytosol. RXN-9787 (EC 2.8.1.7), encoded by LS483403_1_1035 or LS483403_1_257 or LS483403_1_723.
- 2 Reducedferredoxin + a ThiI persulfide + Adenylated-ThiS-Proteins -> AMP + 2 Oxidizedferredoxin + a [ThiI sulfur-carrier protein]-L-cysteine + C-terminal Gly-NH-CH(2)-C(O)SH residue in the cytosol. RXN-9788 (EC 2.8.1.7), encoded by LS483403_1_1035 or LS483403_1_257 or LS483403_1_723.